S-methyl-5-thio-alpha-D-ribose 1-phosphate degradation III in an organism or community that the file does not name
Subsystem of R_bromii_L263 (cumbof/muODE), a genome-scale metabolic model of an organism or community that the file does not name. It holds 3 reactions and 5 genes.

1. O-acetyl-L-homoserine:methanethiol 3-amino-3-carboxypropyltransferase, EC 2.5.1.49
   MTTL + O-Acetyl-L-homoserine -> H+ + L-Methionine + Acetate  (cytosol)
   Genes: NZ_DS480312_1_213 or NZ_DS480317_1_42 or NZ_DS480326_1_29

2. O-acetyl-L-homoserine:hydrogen sulfide S-(3-amino-3-carboxypropyl)transferase, EC 2.5.1.49
   O-Acetyl-L-homoserine + H2S -> Acetate + Homocysteine  (cytosol)
   Genes: NZ_DS480312_1_213 or NZ_DS480317_1_42 or NZ_DS480326_1_29

3. O3-acetyl-L-serine:thiosulfate 2-amino-2-carboxyethyltransferase (reducing, L-cysteine-forming), EC 2.5.1.49
   O-Acetyl-L-serine + H2S2O3 + trdrd -> H+ + Acetate + L-Cysteine + Sulfite + trdox  (cytosol)
   Genes: NZ_DS480312_1_212 or NZ_DS480312_1_213 or NZ_DS480317_1_42 or NZ_DS480326_1_27 or NZ_DS480326_1_29